Ligilactobacillus_salivarius_MAG_02__testmultiplegenomes.RAST.fbamodel (TheMEMOLab/SalmonMicrobialGenomeAtlas_SMGA): One carbon pool by folate
Organism: Ligilactobacillus salivarius
7 reactions and 4 genes.
The model file names no subsystems; reactions are grouped by the subsystem or pathway that their identifiers have in BiGG, VMH, KEGG or MetaCyc, so a group may be only a fragment of its pathway.

- NADP + 5-10-Methylenetetrahydrofolate ⇌ NADPH + 5-10-Methenyltetrahydrofolate in the cytosol_0. 5,10-methylenetetrahydrofolate:NADP+ oxidoreductase (EC 1.5.1.5), encoded by Ligilactobacillus_salivarius_MAG_02__testmultiplegenomes.RAST.CDS.887.
- H2O + 5-10-Methenyltetrahydrofolate ⇌ H+ + 10-Formyltetrahydrofolate in the cytosol_0. 5,10-Methenyltetrahydrofolate 5-hydrolase(decyclizing) (EC 3.5.4.9), encoded by Ligilactobacillus_salivarius_MAG_02__testmultiplegenomes.RAST.CDS.887.
- 2 H+ + Tetrahydrofolate + N-Formyl-GAR ⇌ H2O + 5-10-Methenyltetrahydrofolate + GAR in the cytosol_0. rxn03005 (EC 2.1.2.2), encoded by Ligilactobacillus_salivarius_MAG_02__testmultiplegenomes.RAST.CDS.401.
- ATP + 5-Formyltetrahydrofolate → ADP + Phosphate + 5-10-Methenyltetrahydrofolate in the cytosol_0. 5-Formyltetrahydrofolate cyclo-ligase (ADP-forming) (EC 6.3.3.2), encoded by Ligilactobacillus_salivarius_MAG_02__testmultiplegenomes.RAST.CDS.1795.
- NADP + Tetrahydrofolate ⇌ NADPH + H+ + Dihydrofolate in the cytosol_0. 5,6,7,8-Tetrahydrofolate:NADP+ oxidoreductase (EC 1.5.1.3), encoded by Ligilactobacillus_salivarius_MAG_02__testmultiplegenomes.RAST.CDS.596.
- NADP + Dihydrofolate ⇌ NADPH + H+ + Folate in the cytosol_0. Dihydrofolate:NADP+ oxidoreductase (EC 1.5.1.3), encoded by Ligilactobacillus_salivarius_MAG_02__testmultiplegenomes.RAST.CDS.596.
- H+ + NADPH + 5-10-Methylenetetrahydrofolate → NADP + 5-Methyltetrahydrofolate in the cytosol_0. 5-methyltetrahydrofolate:NADP+ oxidoreductase (EC 1.5.1.20), encoded by unknown gene.